One subsystem of Bacillus_thermoamylovorans (opencobra/cobratoolbox), a genome-scale metabolic model of Caldibacillus thermoamylovorans: 14 reactions and 11 genes.

1. 1-deoxy-D-xylulose 5-phosphate synthase, EC 2.2.1.7
   Glyceraldehyde 3-phosphate + proton + pyruvate => carbon dioxide + 1-deoxy-D-xylulose 5-phosphate  (cytosol)
   Genes: g.239847.CDS.2997

2. 1-deoxy-D-xylulose reductoisomerase, reversible
   1-deoxy-D-xylulose 5-phosphate + proton + Nicotinamide adenine dinucleotide phosphate - reduced <=> 2-C-methyl-D-erythritol 4-phosphate + Nicotinamide adenine dinucleotide phosphate  (cytosol)
   Genes: g.239847.CDS.1656

3. 2-C-methyl-D-erythritol 4-phosphate cytidylyltransferase, EC 2.7.7.60
   2-C-methyl-D-erythritol 4-phosphate + CTP + proton => 4-(cytidine 5-diphospho)-2-C-methyl-D-erythritol + Diphosphate  (cytosol)
   Genes: g.239847.CDS.570

4. 4-(cytidine 5-diphospho)-2-C-methyl-D-erythritol kinase, EC 2.7.1.148
   4-(cytidine 5-diphospho)-2-C-methyl-D-erythritol + ATP => 2-phospho-4-(cytidine 5-diphospho)-2-C-methyl-D-erythritol + ADP + proton  (cytosol)
   Genes: g.239847.CDS.697

5. 2-C-methyl-D-erythritol 2,4-cyclodiphosphate synthase, EC 4.6.1.12
   2-phospho-4-(cytidine 5-diphospho)-2-C-methyl-D-erythritol => 2-C-methyl-D-erythritol 2,4-cyclodiphosphate + CMP  (cytosol)
   Genes: g.239847.CDS.623

6. 2C-methyl-D-erythritol 2,4 cyclodiphosphate dehydratase
   2-C-methyl-D-erythritol 2,4-cyclodiphosphate + Nicotinamide adenine dinucleotide - reduced => 1-hydroxy-2-methyl-2-(E)-butenyl 4-diphosphate + Water + Nicotinamide adenine dinucleotide  (cytosol)
   Genes: g.239847.CDS.2964

7. 1-hydroxy-2-methyl-2-(E)-butenyl 4-diphosphate reductase (dmpp), EC 1.17.1.2
   1-hydroxy-2-methyl-2-(E)-butenyl 4-diphosphate + proton + Nicotinamide adenine dinucleotide - reduced => Dimethylallyl diphosphate + Water + Nicotinamide adenine dinucleotide  (cytosol)
   Genes: g.239847.CDS.2217

8. 4-hydroxy-3-methylbut-2-enyl diphosphate reductase (NADP), reversible
   1-hydroxy-2-methyl-2-(E)-butenyl 4-diphosphate + proton + Nicotinamide adenine dinucleotide phosphate - reduced <=> Dimethylallyl diphosphate + Water + Nicotinamide adenine dinucleotide phosphate  (cytosol)
   Genes: g.239847.CDS.2217

9. 1-hydroxy-2-methyl-2-(E)-butenyl 4-diphosphate reductase (ipdp), EC 1.17.1.2
   1-hydroxy-2-methyl-2-(E)-butenyl 4-diphosphate + proton + Nicotinamide adenine dinucleotide - reduced => Water + Isopentenyl diphosphate + Nicotinamide adenine dinucleotide  (cytosol)
   Genes: g.239847.CDS.2217

10. geranylgeranyltranstransferase, EC 2.5.1.81
   2-trans,6-trans,10-trans-geranylgeranyl diphosphate(3-) + Isopentenyl diphosphate => all-trans-Pentaprenyl diphosphate + Diphosphate  (cytosol)
   Genes: (g.239847.CDS.1221 or g.239847.CDS.2093) or (g.239847.CDS.2869 or g.239847.CDS.1900)

11. trans-pentaprenyltranstransferase, EC 2.5.1.-
   Isopentenyl diphosphate + all-trans-Pentaprenyl diphosphate => all-trans-Hexaprenyl diphosphate + Diphosphate  (cytosol)
   Genes: (g.239847.CDS.1221 or g.239847.CDS.2093) or (g.239847.CDS.1900 or g.239847.CDS.2869)

12. trans-hexaprenyltranstransferase, EC 2.5.1.-
   all-trans-Hexaprenyl diphosphate + Isopentenyl diphosphate => all-trans-Heptaprenyl diphosphate + Diphosphate  (cytosol)
   Genes: (g.239847.CDS.2869 or g.239847.CDS.1900) and (g.239847.CDS.2093 or g.239847.CDS.1221)

13. prenyl transferase
   Farnesyl diphosphate + 4 Isopentenyl diphosphate => all-trans-Heptaprenyl diphosphate + 4 Diphosphate  (cytosol)

14. isopentenyl-diphosphateNAD(P)+ oxidoreductase
   1-hydroxy-2-methyl-2-(E)-butenyl 4-diphosphate + proton + Nicotinamide adenine dinucleotide phosphate - reduced => Water + Isopentenyl diphosphate + Nicotinamide adenine dinucleotide phosphate  (cytosol)
   Genes: g.239847.CDS.2217

Genes: g.239847.CDS.697, g.239847.CDS.2217, g.239847.CDS.1656, g.239847.CDS.2997, g.239847.CDS.1221, g.239847.CDS.2093, g.239847.CDS.2869, g.239847.CDS.1900, g.239847.CDS.2964, g.239847.CDS.623, g.239847.CDS.570

Subsystem: Terpenoid backbone biosynthesis